Citrate cycle (TCA cycle) in Sulfolobus islandicus (strain Y.G.57.14 / Yellowstone #1)
Subsystem of Path2Models BMID000000141514, a genome-scale metabolic model of Sulfolobus islandicus (strain Y.G.57.14 / Yellowstone #1). It holds 26 reactions and 53 genes.
The model assigns no subsystems; reactions are grouped by the KEGG pathway of their KEGG reaction, so a group may be only a fragment of its pathway. Arrows are two-way because the pipeline did not curate directions.

1. oxalosuccinate carboxy-lyase (2-oxoglutarate-forming), EC 1.1.1.41, 1.1.1.42, 4.1.1.-
   H(+) + oxalatosuccinate(3-) <=> CO(2) + 2-oxoglutarate  (intracellular)
   Genes: YG5714_RS14580 or MetaCyc_GHF0_3084_MONOMER

2. 2-oxoglutarate:ferredoxin oxidoreductase (decarboxylating), EC 1.2.7.3
   2 H(+) + CO(2) + 2 reduced ferredoxin + succinyl-CoA(5-) <=> CoA + 2 oxidized ferredoxin + 2-oxoglutarate  (intracellular)
   Genes: YG5714_RS12940 or YG5714_RS12945 or YG5714_RS03910 or YG5714_RS05330 or YG5714_RS14295

3. Isocitrate:NAD+ oxidoreductase (decarboxylating), EC 1.1.1.286, 1.1.1.41
   NAD(+) + isocitrate(3-) <=> NADH(2-) + CO(2) + 2-oxoglutarate  (intracellular)
   Genes: YG5714_RS14580

4. R00621, EC 1.2.4.2
   2 H(+) + 2-oxoglutarate + Thiamine diphosphate <=> CO(2) + 3-Carboxy-1-hydroxypropyl-ThPP  (intracellular)
   Genes: YG5714_RS03910 or YG5714_RS05330 or YG5714_RS12940 or YG5714_RS12945 or YG5714_RS14295

5. R03316, EC 1.2.4.2
   [Dihydrolipoyllysine-residue succinyltransferase] S-succinyldihydrolipoyllysine + Thiamine diphosphate <=> 3-Carboxy-1-hydroxypropyl-ThPP + Enzyme N6-(lipoyl)lysine  (intracellular)
   Genes: YG5714_RS03910 or YG5714_RS05330 or YG5714_RS12940 or YG5714_RS12945 or YG5714_RS14295

6. R03270, EC 1.2.4.1
   H(+) + [Dihydrolipoyllysine-residue acetyltransferase] S-acetyldihydrolipoyllysine + Thiamine diphosphate <=> 2-Hydroxyethyl-ThPP + Enzyme N6-(lipoyl)lysine  (intracellular)
   Genes: YG5714_RS03900 or YG5714_RS03905 or YG5714_RS13225 or YG5714_RS13230 or YG5714_RS03890 or YG5714_RS03910 or YG5714_RS05330 or YG5714_RS14295 or YG5714_RS01775 or YG5714_RS01780 or YG5714_RS01785 or YG5714_RS01840 or YG5714_RS01845 or YG5714_RS01850 or YG5714_RS01855 or YG5714_RS13340 or YG5714_RS13345 or YG5714_RS13350 or porB

7. pyruvate:thiamin diphosphate acetaldehydetransferase (decarboxylating), EC 1.2.4.1, 2.2.1.6, 4.1.1.1
   H(+) + H(+) + pyruvate + Thiamine diphosphate <=> CO(2) + 2-Hydroxyethyl-ThPP  (intracellular)
   Genes: YG5714_RS03900 or YG5714_RS03905 or YG5714_RS13225 or YG5714_RS13230 or YG5714_RS14710 or YG5714_RS07620 or YG5714_RS11215 or YG5714_RS03890 or YG5714_RS03910 or YG5714_RS05330 or YG5714_RS14295 or YG5714_RS01775 or YG5714_RS01780 or YG5714_RS01785 or YG5714_RS01840 or YG5714_RS01845 or YG5714_RS01850 or YG5714_RS01855 or YG5714_RS13340 or YG5714_RS13345 or YG5714_RS13350 or porB or MetaCyc_GHF0_1240_MONOMER or MetaCyc_GHF0_2807_MONOMER

8. GTP:oxaloacetate carboxy-lyase (adding GTP;phosphoenolpyruvate-forming), EC 4.1.1.32
   H(+) + oxaloacetate + GTP <=> CO(2) + GDP(2-) + phosphoenolpyruvate  (intracellular)
   Genes: YG5714_RS01950 or ppcA or MetaCyc_GHF0_69_MONOMER or MetaCyc_GHF0_402_MONOMER

9. ITP:oxaloacetate carboxy-lyase (adding ITP; phosphoenolpyruvate-forming), EC 4.1.1.32, 4.1.1.49
   H(+) + CO(2) + phosphoenolpyruvate + IDP <=> ITP(3-) + oxaloacetate  (intracellular)
   Genes: YG5714_RS01950 or ppcA

10. Succinate:CoA ligase (IDP-forming), EC 6.2.1.4
   H(+) + phosphate + IDP + succinyl-CoA(5-) <=> CoA + succinate(2-) + ITP(3-)  (intracellular)
   Genes: sucD or YG5714_RS01375

11. Succinate:CoA ligase (ADP-forming), EC 6.2.1.4, 6.2.1.5
   ADP + phosphate + succinyl-CoA(5-) <=> CoA + succinate(2-) + ATP  (intracellular)
   Genes: sucD or YG5714_RS01375

12. Succinate:CoA ligase (GDP-forming), EC 6.2.1.4
   H(+) + CoA + succinate(2-) + GTP <=> GDP(2-) + phosphate + succinyl-CoA(5-)  (intracellular)
   Genes: sucD or YG5714_RS01375

13. succinyl-CoA:enzyme N6-(dihydrolipoyl)lysine S-succinyltransferase, EC 2.3.1.61
   dihydrolipoylprotein + succinyl-CoA(5-) <=> CoA + [Dihydrolipoyllysine-residue succinyltransferase] S-succinyldihydrolipoyllysine  (intracellular)
   Genes: YG5714_RS03910 or YG5714_RS05330 or YG5714_RS12940 or YG5714_RS12945 or YG5714_RS14295

14. Succinate:ubiquinone oxidoreductase, EC 1.3.5.1
   succinate(2-) + Ubiquinone <=> Ubiquinol + fumarate(2-)  (intracellular)
   Genes: YG5714_RS00775 or YG5714_RS00780 or YG5714_RS00785

15. (S)-malate hydro-lyase (fumarate-forming), EC 4.2.1.2
   H2O + fumarate(2-) <=> (S)-malate  (intracellular)
   Genes: YG5714_RS05530 or MetaCyc_GHF0_1176_MONOMER

16. (S)-malate:NAD+ oxidoreductase, EC 1.1.1.299, 1.1.1.37, 1.1.1.38
   H(+) + NADH(2-) + oxaloacetate <=> NAD(+) + (S)-malate  (intracellular)
   Genes: YG5714_RS14205 or MetaCyc_GHF0_1645_MONOMER

17. enzyme N6-(dihydrolipoyl)lysine:NAD+ oxidoreductase, EC 1.8.1.4
   H(+) + NADH(2-) + Enzyme N6-(lipoyl)lysine <=> dihydrolipoylprotein + NAD(+)  (intracellular)
   Genes: YG5714_RS03910 or YG5714_RS05330 or YG5714_RS14295 or YG5714_RS12940 or YG5714_RS12945 or YG5714_RS03890 or YG5714_RS03900 or YG5714_RS03905 or YG5714_RS13225 or YG5714_RS13230 or YG5714_RS01775 or YG5714_RS01780 or YG5714_RS01785 or YG5714_RS01840 or YG5714_RS01845 or YG5714_RS01850 or YG5714_RS01855 or YG5714_RS13340 or YG5714_RS13345 or YG5714_RS13350 or porB

18. acetyl-CoA:enzyme N6-(dihydrolipoyl)lysine S-acetyltransferase, EC 2.3.1.12
   dihydrolipoylprotein + acetyl-CoA(4-) <=> CoA + [Dihydrolipoyllysine-residue acetyltransferase] S-acetyldihydrolipoyllysine  (intracellular)
   Genes: YG5714_RS03890 or YG5714_RS03900 or YG5714_RS03905 or YG5714_RS03910 or YG5714_RS05330 or YG5714_RS13225 or YG5714_RS13230 or YG5714_RS14295 or YG5714_RS01775 or YG5714_RS01780 or YG5714_RS01785 or YG5714_RS01840 or YG5714_RS01845 or YG5714_RS01850 or YG5714_RS01855 or YG5714_RS13340 or YG5714_RS13345 or YG5714_RS13350 or porB

19. acetyl-CoA:oxaloacetate C-acetyltransferase (thioester-hydrolysing), EC 2.3.3.1, 2.3.3.3, 4.1.3.7
   H2O + acetyl-CoA(4-) + oxaloacetate <=> H(+) + CoA + citrate  (intracellular)
   Genes: gltA or YG5714_RS02155 or MetaCyc_GHF0_3004_MONOMER

20. citrate hydro-lyase (cis-aconitate-forming), EC 4.2.1.3, 4.2.1.4
   H2O + cis-aconitate(3-) <=> citrate  (intracellular)
   Genes: acnA or MetaCyc_GHF0_1161_MONOMER

21. acetyl-CoA:oxaloacetate C-acetyltransferase [(pro-S)-carboxymethyl-forming, ADP-phosphorylating], EC 2.3.3.8, 4.1.3.6
   CoA + citrate + ATP <=> acetyl-CoA(4-) + oxaloacetate + ADP + phosphate  (intracellular)
   Genes: gltA or YG5714_RS02155 or MetaCyc_GHF0_281_MONOMER

22. pyruvate:ferredoxin 2-oxidoreductase (CoA-acetylating), EC 1.2.7.-, 1.2.7.1
   H(+) + CO(2) + reduced ferredoxin + acetyl-CoA(4-) <=> CoA + oxidized ferredoxin + pyruvate  (intracellular)
   Genes: YG5714_RS01775 or YG5714_RS01780 or YG5714_RS01785 or YG5714_RS01840 or YG5714_RS01845 or YG5714_RS01850 or YG5714_RS01855 or YG5714_RS13340 or YG5714_RS13345 or YG5714_RS13350 or porB or YG5714_RS03890 or YG5714_RS03900 or YG5714_RS03905 or YG5714_RS03910 or YG5714_RS05330 or YG5714_RS13225 or YG5714_RS13230 or YG5714_RS14295 or MetaCyc_GHF0_367_MONOMER or MetaCyc_GHF0_383_MONOMER or MetaCyc_GHF0_384_MONOMER or MetaCyc_GHF0_2829_MONOMER or MetaCyc_GHF0_2830_MONOMER or MetaCyc_GHF0_2832_MONOMER

23. Pyruvate:carbon-dioxide ligase (ADP-forming), EC 6.4.1.1
   pyruvate + ATP + bicarbonate <=> H(+) + oxaloacetate + ADP + phosphate  (intracellular)

24. ATP:oxaloacetate carboxy-lyase (transphosphorylating;phosphoenolpyruvate-forming), EC 4.1.1.49
   CO(2) + ADP + phosphoenolpyruvate <=> ATP + oxaloacetate  (intracellular)
   Genes: ppcA or YG5714_RS01950 or MetaCyc_GHF0_69_MONOMER

25. Isocitrate:NADP+ oxidoreductase, EC 1.1.1.42
   H(+) + oxalatosuccinate(3-) + NADPH <=> NADP(+) + isocitrate(3-)  (intracellular)
   Genes: YG5714_RS14580

26. isocitrate hydro-lyase (cis-aconitate-forming), EC 4.2.1.3
   H2O + cis-aconitate(3-) <=> isocitrate(3-)  (intracellular)
   Genes: acnA

Genes: YG5714_RS03900, YG5714_RS03905, YG5714_RS13225, YG5714_RS13230, YG5714_RS14710, YG5714_RS07620, YG5714_RS11215, YG5714_RS03890, YG5714_RS03910, YG5714_RS05330, YG5714_RS14295, YG5714_RS01775, YG5714_RS01780, YG5714_RS01785, YG5714_RS01840, YG5714_RS01845, YG5714_RS01850, YG5714_RS01855, YG5714_RS13340, YG5714_RS13345, YG5714_RS13350, porB, MetaCyc_GHF0_1240_MONOMER, MetaCyc_GHF0_2807_MONOMER, YG5714_RS12940, YG5714_RS12945, YG5714_RS01950, ppcA, MetaCyc_GHF0_69_MONOMER, MetaCyc_GHF0_402_MONOMER, MetaCyc_GHF0_367_MONOMER, MetaCyc_GHF0_383_MONOMER, MetaCyc_GHF0_384_MONOMER, MetaCyc_GHF0_2829_MONOMER, MetaCyc_GHF0_2830_MONOMER, MetaCyc_GHF0_2832_MONOMER, sucD, YG5714_RS01375, YG5714_RS14580, MetaCyc_GHF0_3084_MONOMER, YG5714_RS05530, MetaCyc_GHF0_1176_MONOMER, acnA, MetaCyc_GHF0_1161_MONOMER, gltA, YG5714_RS02155, MetaCyc_GHF0_3004_MONOMER, YG5714_RS14205, MetaCyc_GHF0_1645_MONOMER, MetaCyc_GHF0_281_MONOMER, YG5714_RS00775, YG5714_RS00780, YG5714_RS00785